Modeling: Transport, mitochondria in an organism or community that the file does not name
Subsystem of iRJ1321_auto (svooss/iSO1949_N_oceanica-GEM), a genome-scale metabolic model of an organism or community that the file does not name. It holds 24 reactions and 24 genes.

1. Acetyl-CoA:CoA antiporter, mitochondrial
   Acetyl coenzyme A [cytoplasm] + Coenzyme A [mitochondrion] ⇌ Coenzyme A [cytoplasm] + Acetyl coenzyme A [mitochondrion]
   Genes: Naga_102884g1

2. Amino acid transporter (ala-L), mitochondrial
   Proton [cytoplasm] + L-Alanine [cytoplasm] ⇌ L-Alanine [mitochondrion] + Proton [mitochondrion]
   Genes: Naga_100002g110 or Naga_100069g20

3. ADP/ATP transporter, mitochondrial
   Adenosine 5-triphosphate [cytoplasm] + Adenosine 5-diphosphate [mitochondrion] + 3 Proton [mitochondrion] → 3 Proton [cytoplasm] + Adenosine 5-diphosphate [cytoplasm] + Adenosine 5-triphosphate [mitochondrion]
   Genes: Naga_100005g52 or Naga_100005g52 or Naga_100041g40 or Naga_100024g22

4. Deoxynucleotide carrier (dctp), mitochondrial
   2-Deoxycytidine diphosphate [cytoplasm] + Deoxycytidine 5-triphosphate [mitochondrion] ⇌ 2-Deoxycytidine diphosphate [mitochondrion] + Deoxycytidine 5-triphosphate [cytoplasm]
   Genes: Naga_100041g40

5. Deoxynucleotide carrier (dgtp), mitochondrial
   2-Deoxyguanosine 5-diphosphate [cytoplasm] + 2-Deoxyguanosine 5-triphosphate [mitochondrion] ⇌ 2-Deoxyguanosine 5-diphosphate [mitochondrion] + 2-Deoxyguanosine 5-triphosphate [cytoplasm]
   Genes: Naga_100041g40

6. Vacuolar amino acid transporter (gln-L), mitochondrial
   Proton [cytoplasm] + L-Glutamine [cytoplasm] ⇌ L-Glutamine [mitochondrion] + Proton [mitochondrion]
   Genes: Naga_100115g17

7. Amino acid transporter (gly), mitochondrial
   Proton [mitochondrion] + Glycine [mitochondrion] ⇌ Proton [cytoplasm] + Glycine [cytoplasm]
   Genes: Naga_100002g110 or Naga_100069g20

8. H2O transport, Chloroplast
   Water [cytoplasm] ⇌ Water [chloroplast]
   Genes: Naga_100052g4 or Naga_100379g5

9. H2O transport, mitochondrial
   Water [cytoplasm] ⇌ Water [mitochondrion]
   Genes: Naga_100052g4 or Naga_100379g5

10. 5,10-Methenyltetrahydrofolate uptake carrier, mitochondria
   Proton [cytoplasm] + 5,10-Methenyltetrahydrofolate [cytoplasm] ⇌ Proton [mitochondrion] + 5,10-Methenyltetrahydrofolate [mitochondrion]
   Genes: Naga_100005g53

11. 5,10-Methylenetetrahydrofolate uptake carrier, mitochondria
   Proton [cytoplasm] + (6R)-5,10-Methylenetetrahydrofolate [cytoplasm] ⇌ Proton [mitochondrion] + (6R)-5,10-Methylenetetrahydrofolate [mitochondrion]
   Genes: Naga_100005g53

12. mitochondrial basic amino acid transporter, orn for arg-L
   L-Ornithine [cytoplasm] + L-Arginine [mitochondrion] ⇌ L-Arginine [cytoplasm] + L-Ornithine [mitochondrion]
   Genes: Naga_100297g2 or Naga_100016g81

13. Phosphate carrier, mitochondrial
   Orthophosphate [cytoplasm] ⇌ Orthophosphate [mitochondrion]
   Genes: Naga_100172g12 or Naga_100172g12 or Naga_100170g5 or Naga_100100g14 or Naga_100010g85

14. Proline/H+ symporter, mitochondrial
   Proton [cytoplasm] + L-Proline [cytoplasm] ⇌ Proton [mitochondrion] + L-Proline [mitochondrion]
   Genes: Naga_100251g5 or Naga_100251g3 or Naga_100496g3

15. Amino acid transporter (ser-L), mitochondrial
   Proton [cytoplasm] + L-Serine [cytoplasm] ⇌ Proton [mitochondrion] + L-Serine [mitochondrion]
   Genes: Naga_100002g110 or Naga_100069g20

16. Succinate/fumarate antiporter, mitochondrial
   Succinate [cytoplasm] + Fumarate [mitochondrion] ⇌ Fumarate [cytoplasm] + Succinate [mitochondrion]
   Genes: Naga_100025g13 or Naga_100723g1

17. Tetrahydrofolate uptake carrier, mitochondria
   Proton [cytoplasm] + Tetrahydrofolate [cytoplasm] ⇌ Proton [mitochondrion] + Tetrahydrofolate [mitochondrion]
   Genes: Naga_100005g53

18. Amino acid transporter (thr-L), mitochondrial
   Proton [cytoplasm] + L-Threonine [cytoplasm] ⇌ Proton [mitochondrion] + L-Threonine [mitochondrion]
   Genes: Naga_100002g110 or Naga_100069g20

19. Tyrosine permease, mitochondrial
   Proton [cytoplasm] + L-Tyrosine [cytoplasm] ⇌ Proton [mitochondrion] + L-Tyrosine [mitochondrion]
   Genes: Naga_100115g17

20. Urea active transporter, mitochondrial
   Urea [cytoplasm] + Sodium cation [cytoplasm] ⇌ Urea [mitochondrion] + Sodium cation [mitochondrion]
   Genes: Naga_100311g2 or Naga_100311g2

21. Amino acid transporter (val-L), mitochondrial
   Proton [cytoplasm] + L-Valine [cytoplasm] ⇌ Proton [mitochondrion] + L-Valine [mitochondrion]
   Genes: Naga_100002g110 or Naga_100069g20

22. Dicarboxylate/tricarboxylate carrier (akg:icit), mitochondrial
   2-Oxoglutarate [mitochondrion] + Isocitrate [cytoplasm] ⇌ 2-Oxoglutarate [cytoplasm] + Isocitrate [mitochondrion]
   Genes: Naga_100004g149 or Naga_100684g4

23. Dicarboxylate/tricarboxylate carrier (mal:icit), mitochondrial
   Isocitrate [mitochondrion] + L-Malate [cytoplasm] ⇌ L-Malate [mitochondrion] + Isocitrate [cytoplasm]
   Genes: Naga_100004g149 or Naga_100684g4

24. Dicarboxylate/tricarboxylate carrier (mal:oaa), mitochondrial
   Oxaloacetate [cytoplasm] + L-Malate [mitochondrion] ⇌ Oxaloacetate [mitochondrion] + L-Malate [cytoplasm]
   Genes: Naga_100004g149 or Naga_100684g4

Genes: Naga_102884g1, Naga_100004g149, Naga_100684g4, Naga_100002g110, Naga_100069g20, Naga_100005g52, Naga_100041g40, Naga_100024g22, Naga_100115g17, Naga_100052g4, Naga_100379g5, Naga_100005g53, Naga_100297g2, Naga_100016g81, Naga_100172g12, Naga_100170g5, Naga_100100g14, Naga_100010g85, Naga_100251g5, Naga_100251g3, Naga_100496g3, Naga_100025g13, Naga_100723g1, Naga_100311g2